AGORA2 Alistipes onderdonkii DSM 19147: genome-scale metabolic model of Alistipes onderdonkii DSM 19147 (version 2.01)
AGORA2 reconstructs the metabolism of human-associated microbes: drafts from KBase/ModelSEED refined with the DEMETER pipeline (Heinken et al. 2023, PMID 36658342).

The model has 1189 reactions, 1105 metabolites and 628 genes. Metabolites by compartment: cytosol 901, extracellular space 102, periplasm 102.

Subsystems (reactions, genes):
- Transport, periplasmatic: 204, 0
- Fatty acid synthesis: 116, 15
- Exchange/demand reaction: 110, 99
- Glycerophospholipid metabolism: 105, 20
- Nucleotide interconversion: 54, 28
- Cell wall biosynthesis: 42, 23
- Lipopolysaccharide biosynthesis: 30, 14
- Folate metabolism: 28, 20
- Pyrimidine synthesis: 25, 16
- Valine, leucine, and isoleucine metabolism: 24, 14
- Glycolysis/gluconeogenesis: 23, 33
- Ubiquinone and other terpenoid-quinone biosynthesis: 19, 14
- Peptide metabolism: 18, 3
- Glycine, serine, alanine, and threonine metabolism: 17, 20
- NAD metabolism: 17, 16
- Pyruvate metabolism: 16, 18
- Arginine and proline metabolism: 15, 14
- Histidine metabolism: 15, 14
- Pentose phosphate pathway: 15, 21
- Methionine and cysteine metabolism: 14, 14
- Starch and sucrose metabolism: 13, 33
- Vitamin B2 metabolism: 13, 11
- Terpenoid backbone biosynthesis: 13, 7
- Fructose and mannose metabolism: 13, 13
- CoA synthesis: 12, 11
- Purine synthesis: 12, 12
- Citric acid cycle: 12, 16
- Vitamin B6 metabolism: 11, 12
- Aminosugar metabolism: 11, 17
- Phenylalanine metabolism: 11, 13
- Pyrimidine catabolism: 10, 6
- Purine catabolism: 9, 7
- Propanoate metabolism: 9, 13
- Urea cycle: 9, 8
- Alanine and aspartate metabolism: 9, 11
- Glutamate metabolism: 9, 9
- Pentose and glucuronate interconversions: 8, 9
- Vitamin B12 metabolism: 8, 4
- Reactions with no subsystem: 8, 2
- Lysine metabolism: 7, 8
- Drug metabolism: 6, 4
- Galactose metabolism: 6, 10
- Tyrosine metabolism: 5, 7
- Plant polysaccharide degradation: 5, 9
- Inositol phosphate metabolism: 5, 4
- Glutathione metabolism: 3, 4
- Glyoxylate and dicarboxylate metabolism: 3, 5
- Nucleotide salvage pathway: 3, 2
- Others: 3, 3
- ROS detoxification: 3, 5
- Thiamine metabolism: 3, 4
- Aminobenzoate degradation: 2, 3
- Beta-alanine metabolism: 2, 2
- Fatty acid oxidation: 2, 5
- Butanoate metabolism: 2, 2
- Cholesterol metabolism: 2, 2
- Nucleotide sugar metabolism: 2, 8
- Squalene and cholesterol synthesis: 2, 2
- Tryptophan metabolism: 2, 1
- Biotin metabolism: 1, 1
- Benzoate degradation: 1, 2
- Methane metabolism: 1, 1
- Heparan sulfate degradation: 1, 2
- Ascorbate and aldarate metabolism: 1, 4
- tRNA Charging: 1, 1
- Tetrahydrobiopterin metabolism: 1, 1
- O-glycan degradation: 1, 4
- Unassigned: 1, 2
- Miscellaneous: 1, 1
- Vitamin A metabolism: 1, 1
- Carbon fixation in photosynthetic organisms: 1, 1
- Sulfur metabolism: 1, 1
- Bile acid synthesis: 1, 1

Biomass reaction biomass419: 0.0030965 10-Formyltetrahydrofolate + 0.0030965 2-Demethylmenaquinone 8 + 0.0030965 5-Methyltetrahydrofolate + 0.0030965 acyl carrier protein + 0.025011 Peptidoglycan polymer (n subunits) + 0.0030965 Adenosylcobalamin + 0.42793 L-alanine + 0.0030965 S-Adenosyl-L-methionine + 0.2467 L-arginine + 0.20083 L-asparagine + 0.20083 L-aspartate + 40.1102 ATP + 0.0030965 calcium(2+) + 0.0030965 Chloride + 0.010648 cardiolipin (tetraoctadecanoyl, n-C18:0) + 0.010648 cardiolipin (14-methyl-hexadecanoyl, anteiso-C17) + 0.010648 cardiolipin (15-methyl-hexadecanoyl, iso-C17) + 0.0030965 Coenzyme A + 0.0030965 Co2+ + 0.025011 core oligosaccharide lipid A + 0.084104 CTP + 0.0030965 Cu2+ + 0.076146 L-cysteine + 0.013506 dATP + 0.018533 dCTP + 0.018533 dGTP + DNA replication + 0.02504 dTDP-L-rhamnose + 0.013506 dTTP + 0.0030965 Flavin adenine dinucleotide oxidized + 0.0030965 Fe2+ + 0.0030965 Fe3+ + 0.21909 L-glutamine + 0.21909 L-glutamate + 0.50987 Glycine + 0.0030965 Reduced glutathione + 0.13541 GTP + 35.5403 Water + 0.079264 L-histidine + 0.2418 L-isoleucine + 0.0030965 potassium + 0.02504 KDO(2)-lipid IV(A) with laurate + 0.37539 L-leucine + 0.28544 L-lysine + 0.1278 L-methionine + 0.0030965 magnesium + 0.0030965 Mn2+ + 0.0030965 Menaquinone 8 + 0.0030965 Nicotinamide adenine dinucleotide + 0.0030965 Nicotinamide adenine dinucleotide phosphate + 0.010648 phosphatidylethanolamine (dioctadecanoyl, n-C18:0) + 0.010648 Phosphatidylethanolamine (14-methyl-hexadecanoyl, anteiso-C17) + 0.010648 Phosphatidylethanolamine (15-methyl-hexadecanoyl, iso-C17) + 0.010648 Phosphatidylglycerol (dioctadecanoyl, n-C18:0) + 0.010648 Phosphatidylglycerol (14-methyl-hexadecanoyl, anteiso-C17) + 0.010648 Phosphatidylglycerol (15-methyl-hexadecanoyl, iso-C17) + 0.15452 L-phenylalanine + 0.0030965 Protoheme + 0.18435 L-proline + Protein biosynthesis + 0.0030965 Putrescine + 0.0030965 Pyridoxal 5-phosphate + 0.0030965 Ubiquinone-8 + 0.0030965 Riboflavin + RNA transcription + 0.17946 L-serine + 0.0030965 Siroheme + 0.0030965 sulfate + 0.0030965 Spermidine + 0.0030965 5,6,7,8-Tetrahydrofolate + 0.0030965 Thiamine diphosphate + 0.21107 L-threonine + 0.047202 L-tryptophan + 0.12068 L-tyrosine + 0.025011 Undecaprenyl diphosphate + 0.090832 UTP + 0.35223 L-valine + 0.0030965 Zinc => 0.025011 Peptidoglycan polymer (n-1 subunits) + 40 ADP + 0.0030965 apoprotein + Produced biomass + 0.0030965 Cobinamide + 0.0030965 5,6-Dimethylbenzimidazole + 40 proton + 39.9969 hydrogenphosphate + 0.4846 Diphosphate